Path2Models BMID000000140820: Glucosinolate biosynthesis
Organism: Coxiella burnetii (strain CbuK_Q154)
3 reactions and 3 genes.
The model assigns no subsystems; reactions are grouped by the KEGG pathway of their KEGG reaction, so a group may be only a fragment of its pathway. Arrows are two-way because the pipeline did not curate directions.

1. L-Valine:2-oxoglutarate aminotransferase, EC 2.6.1.42, 2.6.1.6
   3-methyl-2-oxobutanoate + L-glutamate <-> L-valine zwitterion + 2-oxoglutarate  (intracellular)
   Genes: CbuK_1649 or CbuK_1615 or MetaCyc_GHWU_1645_MONOMER
   KEGG R01214

2. L-Isoleucine:2-oxoglutarate aminotransferase, EC 2.6.1.42, 2.6.1.67
   2-oxoglutarate + L-isoleucine zwitterion <-> (S)-3-methyl-2-oxovalerate + L-glutamate  (intracellular)
   Genes: CbuK_1649 or CbuK_1615 or MetaCyc_GHWU_1645_MONOMER
   KEGG R02199

3. L-Leucine:2-oxoglutarate aminotransferase, EC 2.6.1.42, 2.6.1.6, 2.6.1.67
   4-methyl-2-oxopentanoate + L-glutamate <-> L-leucine zwitterion + 2-oxoglutarate  (intracellular)
   Genes: CbuK_1649 or CbuK_1615 or MetaCyc_GHWU_1645_MONOMER
   KEGG R01090

Genes: CbuK_1649, CbuK_1615, MetaCyc_GHWU_1645_MONOMER